BtaSBML2964 (kaist-sbml/BtaSBML2964): Serotonin and melatonin biosynthesis
Organism: Homo sapiens
19 reactions and 49 genes.

1. L-tryptophan,tetrahydrobiopterin:oxygen oxidoreductase(5-hydroxylating) (MAR04537), EC 1.14.16.4
   O2 + tetrahydrobiopterin + tryptophan => 4alpha-hydroxytetrahydrobiopterin + 5-hydroxy-L-tryptophan  (cytosol)
   Genes: TPH1 or TPH2

2. MAR04549, EC 2.8.2.-
   6-hydroxymelatonin-sulfate + H+ <=> 6-hydroxymelatonin + sulfite  (cytosol)
   Genes: GAL3ST2 or UST or CHST9 or CHST6 or HS6ST1 or CHST7 or NDST4 or CHST8 or NDST1 or SULT1B1 or SULT1C4 or SULT4A1 or HS2ST1 or GAL3ST4 or GAL3ST3 or HS6ST3 or SULT1C2 or CHST4 or CHST2 or NDST2 or CHST10 or HS6ST2

3. melatonin,NADPH---hemoprotein reductase:oxygen oxidoreductase (MAR04548), EC 1.14.14.1
   6-hydroxymelatonin + H+ <=> hydroxide + melatonin  (cytosol)
   Genes: CYP1B1 or CYP1A1 or CYP1A2
   Evidence: PMID 12044950

4. MAR04552
   hydroxide + melatonin <=> melatonin radical  (cytosol)
   Evidence: PMID 12044950

5. MAR04553
   cyclic-3-hydroxymelatonin + H2O <=> hydroxide + melatonin radical  (cytosol)
   Evidence: PMID 12044950

6. melatonin:oxygen 2,3-dioxygenase (indole-decyclizing) (MAR04550), EC 1.13.11.52
   melatonin + O2 => formyl-N-acetyl-5-methoxykynurenamine  (cytosol)
   Genes: IDO1 or IDO2
   Evidence: PMID 12044950, 12044950

7. MAR04551
   2 formyl-N-acetyl-5-methoxykynurenamine + H2O2 => CO2 + formate + H+ + 2 N-acetyl-5-methoxykynuramine  (cytosol)
   Evidence: PMID 12044950

8. MAR04554
   6-hydroxy-1,2,3,4-tetrahydro-beta-carboline + H2O <=> formaldehyde + serotonin  (cytosol)
   Evidence: PMID 8891913

9. acetyl-CoA:aralkylamine N-acetyltransferase (MAR04546), EC 2.3.1.87
   acetyl-CoA + serotonin => CoA + H+ + N-acetyl-serotonin  (cytosol)
   Genes: AANAT

10. S-adenosyl-L-homocysteine:N-acetylserotonin O-methyltransferase (MAR04547), EC 2.1.1.4
   N-acetyl-serotonin + SAM => H+ + melatonin + SAH  (cytosol)
   Genes: ASMT

11. S-Adenosyl-L-methionine:amine N-methyltransferase (MAR04555), EC 2.1.1.49
   SAM + serotonin => H+ + N-methylserotonin + SAH  (cytosol)
   Genes: INMT

12. S-Adenosyl-L-methionine:amine N-methyltransferase (MAR04556), EC 2.1.1.49
   N-methylserotonin + SAM <=> bufotenine + 2 H+ + SAH  (cytosol)
   Genes: INMT

13. 5-hydroxytryptamine:oxygen 2,3-dioxygenase (indole-decyclizing) (MAR04557), EC 1.13.11.52
   O2 + serotonin => formyl-5-hydroxykynurenamine  (cytosol)
   Genes: IDO1 or IDO2

14. 5-Hydroxytryptamine:oxygen oxidoreductase(deaminating)(flavin-containing) (MAR04558), EC 1.4.3.4
   H2O + O2 + serotonin => 5-hydroxyindoleacetaldehyde + H+ + H2O2 + NH3  (cytosol)
   Genes: MAOA or MAOB

15. 5-Hydroxyindoleacetaldehyde:NAD+ oxidoreductase (MAR04559), EC 1.2.1.3
   5-hydroxyindoleacetaldehyde + H2O + NAD+ => 5-hydroxyindoleacetate + 2 H+ + NADH  (cytosol)
   Genes: ALDH7A1 or ALDH1B1 or ALDH3A2 or ALDH9A1 or ALDH2
   Evidence: PMID 8155713, 8605195

16. S-Adenosyl-L-methionine:N-acetylserotonin O-methyltransferase (MAR04564), EC 2.1.1.4
   5-hydroxyindoleacetate + SAM => 5-methoxyindoleacetate + H+ + SAH  (cytosol)
   Genes: ASMT

17. 5-hydroxyindoleacetaldehyde:oxygen oxidoreductase (MAR04560), EC 1.2.3.1
   5-hydroxyindoleacetaldehyde + H2O + O2 => 5-hydroxyindoleacetate + H+ + H2O2  (cytosol)
   Genes: AOX1
   Evidence: PMID 11569919, 16143537

18. MAR04561, EC 1.1.1.1
   5-hydroxyindoleacetaldehyde + H+ + NADPH <=> 5-hydroxytryptophol + NADP+  (cytosol)
   Genes: ADH1C or ADH5 or ADH4 or ADH6 or ADHFE1 or ADH7
   Evidence: PMID 10336614, 10336614, 10336614

19. MAR04563, EC 2.1.1.6
   5-hydroxytryptophol + SAM => 5-methoxytryptophol + H+ + SAH  (cytosol)
   Genes: COMT or LRRC51 or TOMT
   Evidence: PMID 7743212, 11821057

Genes: TPH1, TPH2, AANAT, ASMT, CYP1B1, CYP1A1, CYP1A2, GAL3ST2, UST, CHST9, CHST6, HS6ST1, CHST7, NDST4, CHST8, NDST1, SULT1B1, SULT1C4, SULT4A1, HS2ST1, GAL3ST4, GAL3ST3, HS6ST3, SULT1C2, CHST4, CHST2, NDST2, CHST10, HS6ST2, IDO1, IDO2, INMT, MAOA, MAOB, ALDH7A1, ALDH1B1, ALDH3A2, ALDH9A1, ALDH2, AOX1, ADH1C, ADH5, ADH4, ADH6, ADHFE1, ADH7, COMT, LRRC51, TOMT